Lipopolysaccharide biosynthesis in an organism or community that the file does not name
Subsystem of 1496.3074.PATRIC.KEGGprot.bhi (csbl/cdifficile_diet_interactions), a genome-scale metabolic model of an organism or community that the file does not name. It holds 4 reactions and 4 genes.
The model file names no subsystems; reactions are grouped by the subsystem or pathway that their identifiers have in BiGG, VMH, KEGG or MetaCyc, so a group may be only a fragment of its pathway.
The model names genes by KEGG entries, such as btrh:F543_17070. These are probably homologs, not this organism's own genes.

1. Endotoxin Synthesis (myristoyl transferase) (rxn06848_c), EC 2.3.1.-
   kdo2-lipid a + ACP ⇌ Lauroyl-KDO2-lipid IV(A) + Myristoyl-ACP  (cytosol)
   Genes: btrh:F543_17070

2. 3-Deoxy-Manno-Octulosonate-8-Phosphatase (rxn32076_c), EC 3.1.3.45
   3-Deoxy-D-manno-octulosonate8-phosphate + H2O → KDO + Phosphate  (cytosol)
   Genes: era:ERE_05920

3. CTP:3-deoxy-D-manno-octulosonate cytidylyltransferase (rxn02405_c), EC 2.7.7.38
   CTP + KDO → CMP-KDO + PPi + H+  (cytosol)
   Genes: cmed:FE773_05215

4. Udp-2,3-Bis(3-Hydroxytetradecanoyl)Glucosamine:2,3-Bis-(3-Hydroxytetradecanoyl)-Alpha-D-Glucosaminyl-1-Phosphate 2,3-Bis(3-Hydroxytetradecanoyl)-Glucosaminyltransferase (rxn03159_c), EC 2.4.1.182
   UDP-2,3-bis(3-hydroxytetradecanoyl)glucosamine + Lipid X ⇌ Lipid A disaccharide + UDP  (cytosol)
   Genes: bacc:BRDCF_p905